One subsystem of AGORA2 Lactobacillus reuteri CF48 3A, a genome-scale metabolic model of Lactobacillus reuteri CF48 3A, version 2.01: 18 reactions and 2 genes.
Reactions are grouped by the subsystem they have in other AGORA2 strains.

1. Hydrolysis of L-alanyl-L-aspartate, EC 3.4.11.23
   L-alanyl-L-aspartate + H2O <-> L-alanine + L-aspartate  (cytoplasm)
   Genes: 525341.3.peg.1686 or 525341.3.peg.643

2. Hydrolysis of L-alanyl-L-glutamine, EC 3.4.11.23
   L-alanyl-L-glutamine + H2O <-> L-alanine + L-glutamine  (cytoplasm)
   Genes: 525341.3.peg.1686 or 525341.3.peg.643

3. Hydrolysis of L-alanyl-L-glutamate, EC 3.4.11.23
   L-alanyl-L-glutamate + H2O <-> L-alanine + L-glutamate  (cytoplasm)
   Genes: 525341.3.peg.1686 or 525341.3.peg.643

4. Hydrolysis of L-alanylglycine, EC 3.4.11.23
   L-alanylglycine + H2O <-> L-alanine + Glycine  (cytoplasm)
   Genes: 525341.3.peg.1686 or 525341.3.peg.643

5. Hydrolysis of L-alanyl-L-histidine, EC 3.4.11.23
   L-alanyl-L-histidine + H2O <-> L-alanine + L-histidine  (cytoplasm)
   Genes: 525341.3.peg.1686 or 525341.3.peg.643

6. Hydrolysis of L-alanyl-L-leucine, EC 3.4.11.23
   L-alanyl-L-leucine + H2O <-> L-alanine + L-leucine  (cytoplasm)
   Genes: 525341.3.peg.1686 or 525341.3.peg.643

7. Hydrolysis of L-alanyl-L-threonine, EC 3.4.11.23
   L-alanyl-L-threonine + H2O <-> L-alanine + L-threonine  (cytoplasm)
   Genes: 525341.3.peg.1686 or 525341.3.peg.643

8. Hydrolysis of L-methionyl-L-alanine, EC 3.4.11.23
   H2O + L-methionyl-L-alanine <-> L-alanine + L-methionine  (cytoplasm)
   Genes: 525341.3.peg.1686 or 525341.3.peg.643

9. Hydrolysis of Glycyl-L-methionine, EC 3.4.11.23
   Glycyl-L-methionine + H2O <-> Glycine + L-methionine  (cytoplasm)
   Genes: 525341.3.peg.1686 or 525341.3.peg.643

10. Hydrolysis of Glycyl-L-asparagine, EC 3.4.11.23
   Glycyl-L-asparagine + H2O <-> L-asparagine + Glycine  (cytoplasm)
   Genes: 525341.3.peg.1686 or 525341.3.peg.643

11. Hydrolysis of Glycyl-L-aspartate, EC 3.4.11.23
   Glycyl-L-aspartate + H2O <-> L-aspartate + Glycine  (cytoplasm)
   Genes: 525341.3.peg.1686 or 525341.3.peg.643

12. Hydrolysis of Glycyl-L-glutamine, EC 3.4.11.23
   Glycyl-L-glutamine + H2O <-> L-glutamine + Glycine  (cytoplasm)
   Genes: 525341.3.peg.1686 or 525341.3.peg.643

13. Hydrolysis of Glycyl-L-glutamate, EC 3.4.11.23
   Glycyl-L-glutamate + H2O <-> L-glutamate + Glycine  (cytoplasm)
   Genes: 525341.3.peg.1686 or 525341.3.peg.643

14. Hydrolysis of Glycylleucine, EC 3.4.11.2
   Glycylleucine + H2O <-> Glycine + L-leucine  (cytoplasm)
   Genes: 525341.3.peg.1686 or 525341.3.peg.643

15. Hydrolysis of Glycylphenylalanine, EC 3.4.11.2
   Glycylphenylalanine + H2O <-> Glycine + L-phenylalanine  (cytoplasm)
   Genes: 525341.3.peg.1686 or 525341.3.peg.643

16. Hydrolysis of Prolylglycine, EC 3.4.13.18
   Glycylproline + H2O <-> Glycine + L-proline  (cytoplasm)
   Genes: 525341.3.peg.1686 or 525341.3.peg.643

17. Hydrolysis of Glycyl-L-tyrosine, EC 3.4.11.23
   Glycyl-L-tyrosine + H2O <-> Glycine + L-tyrosine  (cytoplasm)
   Genes: 525341.3.peg.1686 or 525341.3.peg.643

18. Gly-Cys aminopeptidase
   Gly-Cys + H2O -> L-cysteine + Glycine  (cytoplasm)
   Genes: 525341.3.peg.1686 or 525341.3.peg.643

Genes: 525341.3.peg.1686, 525341.3.peg.643

Subsystem: Peptide metabolism